Citrate cycle (TCA cycle) in Vibrio parahaemolyticus serotype O3:K6 (strain RIMD 2210633)
Subsystem of Path2Models BMID000000141170, a genome-scale metabolic model of Vibrio parahaemolyticus serotype O3:K6 (strain RIMD 2210633). It holds 26 reactions and 49 genes.
The model assigns no subsystems; reactions are grouped by the KEGG pathway of their KEGG reaction, so a group may be only a fragment of its pathway. Arrows are two-way because the pipeline did not curate directions.

1. oxalosuccinate carboxy-lyase (2-oxoglutarate-forming) (MNXR5404_i), EC 1.1.1.41, 1.1.1.42, 4.1.1.-
   H(+) + oxalatosuccinate(3-) <=> CO(2) + 2-oxoglutarate  (intracellular)
   Genes: VP_RS04935 [VP1011] or MetaCyc_GHK4_1059_MONOMER

2. R00621 (MNXR59171_i), EC 1.2.4.2
   2 H(+) + 2-oxoglutarate + Thiamine diphosphate <=> CO(2) + 3-Carboxy-1-hydroxypropyl-ThPP  (intracellular)
   Genes: sucA [VP0847] or odhB [VP0848] or lpdA [VP2517]

3. R03316 (MNXR59473_i), EC 1.2.4.2
   [Dihydrolipoyllysine-residue succinyltransferase] S-succinyldihydrolipoyllysine + Thiamine diphosphate <=> 3-Carboxy-1-hydroxypropyl-ThPP + Enzyme N6-(lipoyl)lysine  (intracellular)
   Genes: sucA [VP0847] or odhB [VP0848] or lpdA [VP2517]

4. R03270 (MNXR59470_i), EC 1.2.4.1
   H(+) + [Dihydrolipoyllysine-residue acetyltransferase] S-acetyldihydrolipoyllysine + Thiamine diphosphate <=> 2-Hydroxyethyl-ThPP + Enzyme N6-(lipoyl)lysine  (intracellular)
   Genes: aceE [VP2519] or VP_RS18300 [VPA0646] or pdhA [VPA0647] or lpdA [VP2517] or aceF [VP2518] or VP_RS18295 [VPA0645]

5. pyruvate:thiamin diphosphate acetaldehydetransferase (decarboxylating) (MNXR59103_i), EC 1.2.4.1, 2.2.1.6, 4.1.1.1
   H(+) + H(+) + pyruvate + Thiamine diphosphate <=> CO(2) + 2-Hydroxyethyl-ThPP  (intracellular)
   Genes: aceE [VP2519] or VP_RS18300 [VPA0646] or pdhA [VPA0647] or VP_RS01700 [VP0352] or ilvN [VP0353] or ilvG [VP3058] or ilvM [VP3059] or lpdA [VP2517] or aceF [VP2518] or VP_RS18295 [VPA0645] or MetaCyc_GHK4_3879_MONOMER or MetaCyc_GHK4_3880_MONOMER or MetaCyc_GHK4_2578_MONOMER

6. ATP:oxaloacetate carboxy-lyase (transphosphorylating;phosphoenolpyruvate-forming) (MNXR4383_i), EC 4.1.1.49
   CO(2) + ADP + phosphoenolpyruvate <=> ATP + oxaloacetate  (intracellular)
   Genes: pckA [VP0129] or ppc [VP2761] or MetaCyc_GHK4_140_MONOMER

7. acetyl-CoA:oxaloacetate C-acetyltransferase (thioester-hydrolysing) (MNXR1298_i), EC 2.3.3.1, 2.3.3.3, 4.1.3.7
   H2O + acetyl-CoA(4-) + oxaloacetate <=> H(+) + CoA + citrate  (intracellular)
   Genes: VP_RS04105 [VP0842] or MetaCyc_GHK4_220_MONOMER or MetaCyc_GHK4_883_MONOMER

8. citrate hydro-lyase (cis-aconitate-forming) (MNXR443_i), EC 4.2.1.3, 4.2.1.4
   H2O + cis-aconitate(3-) <=> citrate  (intracellular)
   Genes: acnD [VP1646] or acnB [VP2495] or MetaCyc_GHK4_1697_MONOMER or MetaCyc_GHK4_2554_MONOMER

9. acetyl-CoA:oxaloacetate C-acetyltransferase [(pro-S)-carboxymethyl-forming, ADP-phosphorylating] (MNXR389_i), EC 2.3.3.8, 4.1.3.6
   CoA + citrate + ATP <=> acetyl-CoA(4-) + oxaloacetate + ADP + phosphate  (intracellular)
   Genes: VP_RS04105 [VP0842]

10. acetyl-CoA:enzyme N6-(dihydrolipoyl)lysine S-acetyltransferase (MNXR15075_i), EC 2.3.1.12
   dihydrolipoylprotein + acetyl-CoA(4-) <=> CoA + [Dihydrolipoyllysine-residue acetyltransferase] S-acetyldihydrolipoyllysine  (intracellular)
   Genes: aceF [VP2518] or VP_RS18295 [VPA0645] or lpdA [VP2517] or aceE [VP2519] or VP_RS18300 [VPA0646] or pdhA [VPA0647]

11. pyruvate:ferredoxin 2-oxidoreductase (CoA-acetylating) (MNXR56605_i), EC 1.2.7.-, 1.2.7.1
   H(+) + CO(2) + reduced ferredoxin + acetyl-CoA(4-) <=> CoA + oxidized ferredoxin + pyruvate  (intracellular)
   Genes: pflB [VP0994] or lpdA [VP2517] or aceF [VP2518] or aceE [VP2519] or VP_RS18295 [VPA0645] or VP_RS18300 [VPA0646] or pdhA [VPA0647] or VP_RS22655 [VPA1567]

12. 2-oxoglutarate:ferredoxin oxidoreductase (decarboxylating) (MNXR3972_i), EC 1.2.7.3
   2 H(+) + CO(2) + 2 reduced ferredoxin + succinyl-CoA(5-) <=> CoA + 2 oxidized ferredoxin + 2-oxoglutarate  (intracellular)
   Genes: sucA [VP0847] or odhB [VP0848] or lpdA [VP2517]

13. Isocitrate:NAD+ oxidoreductase (decarboxylating) (MNXR31728_i), EC 1.1.1.286, 1.1.1.41
   NAD(+) + isocitrate(3-) <=> NADH(2-) + CO(2) + 2-oxoglutarate  (intracellular)
   Genes: VP_RS04935 [VP1011]

14. GTP:oxaloacetate carboxy-lyase (adding GTP;phosphoenolpyruvate-forming) (MNXR55831_i), EC 4.1.1.32
   H(+) + oxaloacetate + GTP <=> CO(2) + GDP(2-) + phosphoenolpyruvate  (intracellular)
   Genes: pckA [VP0129] or ppc [VP2761]

15. ITP:oxaloacetate carboxy-lyase (adding ITP; phosphoenolpyruvate-forming) (MNXR57656_i), EC 4.1.1.32, 4.1.1.49
   H(+) + CO(2) + phosphoenolpyruvate + IDP <=> ITP(3-) + oxaloacetate  (intracellular)
   Genes: pckA [VP0129] or ppc [VP2761]

16. Succinate:CoA ligase (IDP-forming) (MNXR59181_i), EC 6.2.1.4
   H(+) + phosphate + IDP + succinyl-CoA(5-) <=> CoA + succinate(2-) + ITP(3-)  (intracellular)
   Genes: sucC [VP0849] or sucD [VP0850]

17. Succinate:CoA ligase (ADP-forming) (MNXR4958_i), EC 6.2.1.4, 6.2.1.5
   ADP + phosphate + succinyl-CoA(5-) <=> CoA + succinate(2-) + ATP  (intracellular)
   Genes: sucC [VP0849] or sucD [VP0850]

18. Succinate:CoA ligase (GDP-forming) (MNXR55927_i), EC 6.2.1.4
   H(+) + CoA + succinate(2-) + GTP <=> GDP(2-) + phosphate + succinyl-CoA(5-)  (intracellular)
   Genes: sucC [VP0849] or sucD [VP0850]

19. succinyl-CoA:enzyme N6-(dihydrolipoyl)lysine S-succinyltransferase (MNXR15076_i), EC 2.3.1.61
   dihydrolipoylprotein + succinyl-CoA(5-) <=> CoA + [Dihydrolipoyllysine-residue succinyltransferase] S-succinyldihydrolipoyllysine  (intracellular)
   Genes: odhB [VP0848] or sucA [VP0847] or lpdA [VP2517]

20. Succinate:ubiquinone oxidoreductase (MNXR35686_i), EC 1.3.5.1
   succinate(2-) + Ubiquinone <=> Ubiquinol + fumarate(2-)  (intracellular)
   Genes: sdhC [VP0843] or sdhD [VP0844] or sdhA [VP0845] or VP_RS04125 [VP0846] or frdA [VP2840] or VP_RS13985 [VP2841] or frdC [VP2842] or frdD [VP2843]

21. (S)-malate hydro-lyase (fumarate-forming) (MNXR2338_i), EC 4.2.1.2
   H2O + fumarate(2-) <=> (S)-malate  (intracellular)
   Genes: VP_RS09125 [VP1873] or VP_RS14130 [VP2873] or MetaCyc_GHK4_1924_MONOMER or MetaCyc_GHK4_2980_MONOMER

22. (S)-malate:NAD+ oxidoreductase (MNXR3464_i), EC 1.1.1.299, 1.1.1.37, 1.1.1.38
   H(+) + NADH(2-) + oxaloacetate <=> NAD(+) + (S)-malate  (intracellular)
   Genes: mdh [VP0325] or MetaCyc_GHK4_2861_MONOMER or MetaCyc_GHK4_336_MONOMER

23. enzyme N6-(dihydrolipoyl)lysine:NAD+ oxidoreductase (MNXR60456_i), EC 1.8.1.4
   H(+) + NADH(2-) + Enzyme N6-(lipoyl)lysine <=> dihydrolipoylprotein + NAD(+)  (intracellular)
   Genes: lpdA [VP2517] or sucA [VP0847] or odhB [VP0848] or aceF [VP2518] or aceE [VP2519] or VP_RS18295 [VPA0645] or VP_RS18300 [VPA0646] or pdhA [VPA0647]

24. Pyruvate:carbon-dioxide ligase (ADP-forming) (MNXR4112_i), EC 6.4.1.1
   pyruvate + ATP + bicarbonate <=> H(+) + oxaloacetate + ADP + phosphate  (intracellular)
   Genes: VP_RS12335 [VP2543] or oadA [VP2544] or VP_RS12345 [VP2545]

25. Isocitrate:NADP+ oxidoreductase (MNXR35657_i), EC 1.1.1.42
   H(+) + oxalatosuccinate(3-) + NADPH <=> NADP(+) + isocitrate(3-)  (intracellular)
   Genes: VP_RS04935 [VP1011]

26. isocitrate hydro-lyase (cis-aconitate-forming) (MNXR30609_i), EC 4.2.1.3
   H2O + cis-aconitate(3-) <=> isocitrate(3-)  (intracellular)
   Genes: acnD [VP1646] or acnB [VP2495]